SRR22360818_bin.14 (ParkinsonLab/Chicken_microbiome): sulfolactate degradation III
Organism: an organism or community that the file does not name
7 reactions and 2 genes.
The model file names no subsystems; reactions are grouped by the subsystem or pathway that their identifiers have in BiGG, VMH, KEGG or MetaCyc, so a group may be only a fragment of its pathway.

1. L-Aspartate:2-oxoglutarate aminotransferase, EC 2.6.1.1
   2-Oxoglutarate + L-Aspartate <=> Oxaloacetate + L-Glutamate  (cytosol)
   Genes: k141_70159_470_1585 or k141_76344_1475_255

2. L-Phenylalanine:2-oxoglutarate aminotransferase, EC 2.6.1.1, 2.6.1.57, 2.6.1.27
   2-Oxoglutarate + L-Phenylalanine <=> L-Glutamate + Phenylpyruvate  (cytosol)
   Genes: k141_70159_470_1585 or k141_76344_1475_255

3. L-Tyrosine:2-oxoglutarate aminotransferase, EC 2.6.1.1
   2-Oxoglutarate + L-Tyrosine <=> L-Glutamate + p-hydroxyphenylpyruvate  (cytosol)
   Genes: k141_70159_470_1585 or k141_76344_1475_255

4. L-Cysteine:2-oxoglutarate aminotransferase, EC 2.6.1.1
   2-Oxoglutarate + L-Cysteine <=> L-Glutamate + Mercaptopyruvate  (cytosol)
   Genes: k141_70159_470_1585 or k141_76344_1475_255

5. L-Cysteate:2-oxoglutarate aminotransferase, EC 2.6.1.1
   2-Oxoglutarate + L-Cysteate <=> L-Glutamate + 3-Sulfopyruvate  (cytosol)
   Genes: k141_70159_470_1585 or k141_76344_1475_255

6. 3-Sulfino-L-alanine:2-oxoglutarate aminotransferase, EC 2.6.1.1
   2-Oxoglutarate + 3-Sulfinoalanine <=> L-Glutamate + 3-Sulfinopyruvate  (cytosol)
   Genes: k141_70159_470_1585 or k141_76344_1475_255

7. L-erythro-4-Hydroxyglutamate:2-oxoglutarate aminotransferase, EC 2.6.1.1
   2-Oxoglutarate + (2S,4R)-2-amino-4-hydroxypentanedioate <=> L-Glutamate + (2R)-2-hydroxy-4-oxopentanedioate  (cytosol)
   Genes: k141_70159_470_1585 or k141_76344_1475_255